Treponema_pallidum_subsp._pallidum_str._Nichols_SEED_model (yw595/SEED): genome-scale metabolic model of Treponema pallidum subsp. pallidum str. Nichols
File Seed243276.1.xml in the GitHub repository yw595/SEED.

The model has 459 reactions, 537 metabolites and 238 genes. Metabolites by compartment: cytosol 404, extracellular 133.
The model file names no subsystems; reactions are grouped by the subsystem or pathway that their identifiers have in BiGG, VMH, KEGG or MetaCyc, so a group may be only a fragment of its pathway.

Subsystems (reactions, genes):
- Reactions with no subsystem: 79, 17
- Transport: 67, 34
- Exchange and demand reactions: 67, 0
- pyrimidine conversions: 24, 10
- Lipopolysaccharide biosynthesis: 18, 2
- Purine conversions: 15, 5
- Purine metabolism: 13, 5
- Folate Biosynthesis: 11, 5
- Mevalonate Branch of Isoprenoid Biosynthesis: 9, 6
- Nicotinate and nicotinamide metabolism: 8, 4
- Formaldehyde assimilation: Ribulose monophosphate pathway: 7, 6
- Pyrimidine metabolism: 6, 7
- NAD and NADP cofactor biosynthesis global: 6, 5
- Pentose phosphate pathway: 6, 4
- Glycolysis and Gluconeogenesis: 5, 6
- Amino sugar and nucleotide sugar metabolism: 5, 3
- Peptidoglycan biosynthesis: 4, 2
- Glycerol and Glycerol-3-phosphate Uptake and Utilization: 4, 2
- Proline Synthesis: 4, 3
- Streptomycin biosynthesis: 4, 2
- One carbon pool by folate: 4, 1
- Coenzyme A Biosynthesis: 3, 3
- Isoprenoid Biosynthesis: 3, 2
- Deoxyribose and Deoxynucleoside Catabolism: 3, 2
- Terpenoid backbone biosynthesis: 3, 2
- Lysine biosynthesis: 3, 2
- Pyruvate metabolism I: anaplerotic reactions, PEP: 3, 4
- Thiamin biosynthesis: 3, 2
- Glycolysis / Gluconeogenesis: 3, 3
- Pantothenate and CoA biosynthesis: 3, 1
- Fatty acid biosynthesis: 3, 1
- Macromolecule biosynthesis: 3, 98
- Riboflavin, FMN and FAD metabolism: 2, 1
- Lysine degradation: 2, 1
- long-chain fatty acid activation: 2, 1
- D-Glutamine and D-glutamate metabolism: 2, 2
- MLST: 2, 2
- Methionine Biosynthesis: 2, 2
- Vitamin B6 metabolism: 2, 1
- Lipid A-core biosynthesis (E. coli K-12): 2, 1
- Pyruvate metabolism: 2, 1
- Fermentations: Mixed acid: 1, 1
- n-Phenylalkanoic acid degradation: 1, 1
- Fructose and mannose metabolism: 1, 1
- One-carbon metabolism by tetrahydropterines: 1, 1
- Methicillin resistance in Staphylococci: 1, 1
- Fatty Acid Biosynthesis FASII: 1, 1
- D-ribose utilization: 1, 1
- Fermentations: Lactate: 1, 1
- Pyridoxin (Vitamin B6) Biosynthesis: 1, 1
- ophiobolin F biosynthesis: 1, 2
- Calvin-Benson cycle: 1, 1
- Serine-glyoxylate cycle: 1, 1
- Propanediol utilization: 1, 1
- Sialic Acid Metabolism: 1, 1
- De Novo Purine Biosynthesis: 1, 1
- Glutathione metabolism: 1, 1
- Pyruvate:ferredoxin oxidoreductase: 1, 1
- tRNA processing: 1, 3
- Threonine anaerobic catabolism gene cluster: 1, 1
- Lactose and Galactose Uptake and Utilization: 1, 1
- Glu-tRNA(Gln) transamidation: 1, 1
- Porphyrin and chlorophyll metabolism: 1, 1
- Glycolate, glyoxylate interconversions: 1, 1
- Glyoxylate bypass: 1, 1
- Entner-Doudoroff Pathway: 1, 1
- Glutamine, Glutamate, Aspartate and Asparagine Biosynthesis: 1, 1
- Polyamine Metabolism: 1, 1
- Biotin biosynthesis: 1, 1
- Alanine biosynthesis: 1, 1
- D-Alanine metabolism: 1, 1
- Cysteine and methionine metabolism: 1, 1
- Valine, leucine and isoleucine biosynthesis: 1, 0
- Arginine and proline metabolism: 1, 0
- Nitrogen metabolism: 1, 0
- aminopropanol phosphate biosynthesis II: 1, 0
- Tropane, piperidine and pyridine alkaloid biosynthesis: 1, 0
- Pentose and glucuronate interconversions: 1, 1
- Citrate cycle (TCA cycle): 1, 1
- Methane metabolism: 1, 1
- Carbon fixation in photosynthetic organisms: 1, 1
- superpathway of (Kdo)2-lipid A biosynthesis: 1, 1
- Alanine, aspartate and glutamate metabolism: 1, 1

Biomass reaction Biomass: 34.7965 H2O + 40.1701 ATP + 0.00590641 NAD + 0.00590641 NADP + 0.00590641 CoA + 0.00590641 FAD + 0.00590641 Pyridoxal phosphate + 0.00590641 S-Adenosyl-L-methionine + 0.256013 L-Glutamate + 0.00590641 Mn2+ + 0.595803 Glycine + 0.00590641 Zn2+ + 0.500058 L-Alanine + 0.209101 GTP + 0.333546 L-Lysine + 0.234679 L-Aspartate + 0.00590641 Sulfate + 0.288275 L-Arginine + 0.129877 CTP + 0.256013 L-Glutamine + 0.209702 L-Serine + 0.00590641 Cu2+ + 0.149341 L-Methionine + 0.140267 UTP + 0.00590641 Ca2+ + 0.0551573 L-Tryptophan + 0.180562 L-Phenylalanine + 0.134251 L-Tyrosine + 0.0889802 L-Cysteine + 0.00590641 Tetrahydrofolate + 0.00590641 Cl- + 0.438657 L-Leucine + 0.0110954 dATP + 0.00590641 Putrescine + 0.0926226 L-Histidine + 0.215426 L-Proline + 0.234679 L-Asparagine + 0.00590641 Co2+ + 0.411598 L-Valine + 0.246647 L-Threonine + 0.00590641 10-Formyltetrahydrofolate + 0.00590641 K+ + 0.00590641 Riboflavin + 0.0123979 dGTP + 0.00590641 Mg_Mg + 0.00590641 Spermidine + 0.282551 L-Isoleucine + 0.00590641 5-Methyltetrahydrofolate + 0.0123979 dCTP + 0.0110954 TTP + 0.0290879 Bactoprenyl diphosphate + 0.00590641 Fe2+ + 0.00590641 fe3 + 0.00590641 ACP + 0.0290879 core oligosaccharide lipid A + 0.0290879 Peptidoglycan polymer (n subunits) + Protein biosynthesis + DNA replication + RNA transcription => 40 ADP + 39.9941 Phosphate + 0.602396 PPi + 40 H+ + Biomass + 0.00590641 apo-ACP + 0.0290879 Peptidoglycan polymer (n-1 subunits)